One subsystem of 179628.0 (lanl/friendlyNets), a genome-scale metabolic model of Clostridium thermopalmarium: 10 reactions and 7 genes.
The model file names no subsystems; reactions are grouped by the subsystem or pathway that their identifiers have in BiGG, VMH, KEGG or MetaCyc, so a group may be only a fragment of its pathway.

- 2,3-Dihydroxy-isovalerate => 3-Methyl-2-oxobutanoate + H2O in the cytosol. 2,3-Dihydroxy-3-methylbutanoate hydro-lyase (EC 4.2.1.9), encoded by WP_061858949.1 or WP_061858264.1.
- apo-ACP + CoA <=> Adenosine 3-5-bisphosphate + ACP in the cytosol. CoA:apo-[acyl-carrier-protein] pantetheinephosphotransferase (EC 2.7.8.-, 2.7.8.7), encoded by WP_061858780.1.
- PAN + ATP => ADP + H+ + 4-phosphopantothenate in the cytosol. ATP:pantothenate 4'-phosphotransferase (EC 2.7.1.33), encoded by WP_061858482.1.
- CTP + L-Cysteine + 4-phosphopantothenate => (R)-4'-Phosphopantothenoyl-L-cysteine + PPi + CMP + 2 H+ in the cytosol. (R)-4'-Phosphopantothenate:L-cysteine ligase (EC 6.3.2.5), encoded by WP_061857506.1.
- H+ + (R)-4'-Phosphopantothenoyl-L-cysteine => CO2 + Phosphopantetheine in the cytosol. N-[(R)-4'-Phosphopantothenoyl]-L-cysteine carboxy-lyase (EC 4.1.1.36), encoded by WP_061857506.1.
- Phosphopantetheine + ATP => PPi + Dephospho-CoA in the cytosol. ATP:pantetheine-4'-phosphate adenylyltransferase (EC 2.7.7.3), encoded by WP_061857490.1.
- Dephospho-CoA + ATP => ADP + CoA + H+ in the cytosol. ATP:dephospho-CoA 3'-phosphotransferase (EC 2.7.1.24), encoded by WP_061857155.1.
- ATP + L-Cysteine + 4-phosphopantothenate => PPi + AMP + 2 H+ + (R)-4'-Phosphopantothenoyl-L-cysteine in the cytosol. (R)-4'-Phosphopantothenate:L-cysteine ligase (EC 6.3.2.5, 6.3.2.51), encoded by WP_061857506.1.
- N-Pantothenoylcysteine + ATP => ADP + H+ + (R)-4'-Phosphopantothenoyl-L-cysteine in the cytosol. ATP:pantothenate 4'-phosphotransferase (EC 2.7.1.33), encoded by WP_061858482.1.
- Pantetheine + ATP => ADP + H+ + Phosphopantetheine in the cytosol. ATP:pantothenate 4'-phosphotransferase (EC 2.7.1.33, 2.7.1.34), encoded by WP_061858482.1.

Subsystem: Pantothenate and CoA biosynthesis